Steroid biosynthesis in Pseudomonas aeruginosa
Subsystem of Pseudomonas_aeruginosa_SPT18_SEED_model (liaochen1988/Source_code_for_Pseudomonas_Metabolomics_Paper), a genome-scale metabolic model of Pseudomonas aeruginosa. It holds 3 reactions and 2 genes.
The model file names no subsystems; reactions are grouped by the subsystem or pathway that their identifiers have in BiGG, VMH, KEGG or MetaCyc, so a group may be only a fragment of its pathway.

1. rxn07312, EC 2.1.1.41
   S-Adenosyl-L-methionine + Cycloartenol ⇌ S-Adenosyl-homocysteine + H+ + 24-Methylenecycloartanol  (cytosol_0)
   Genes: fig|287.6646.peg.403

2. S-Adenosyl-L-methionine:zymosterol C-methyltransferase, EC 2.1.1.41
   S-Adenosyl-L-methionine + Zymosterol ⇌ S-Adenosyl-homocysteine + H+ + Fecosterol  (cytosol_0)
   Genes: fig|287.6646.peg.403

3. (S)-2,3-Epoxysqualene mutase (cyclizing, lanosterol-forming), EC 5.4.99.7
   Squalene 2,3-oxide ⇌ Lanosterol  (cytosol_0)
   Genes: fig|287.6646.peg.3025